Generated by homology with MetaCyc database (JunGeng/Microbiota-D3): N10-formyl-tetrahydrofolate biosynthesis
Organism: Acidaminococcus intestini
4 reactions and 4 genes.

1. 5,10-methylenetetrahydrofolate reductase;methylene tetrahydrofolate reductase, EC 1.5.1.20
   (-)CH2H4folate + NADH + H+ → 5-METHYL-THF-GLU-N + NAD+  (system)
   Genes: NQ562_RS09775
   KEGG R07168

2. cob(I)alamin-dependent methionine synthase, EC 2.1.1.13
   5-METHYL-THF-GLU-N + L-homocysteine → L-methionine + H4PteGlun  (system)
   Genes: NQ562_RS09765
   Rhea 11173; KEGG R00946

3. NADP-dependent methylene tetrahydrofolate dehydrogenase;NADP+-dependent methylenetetrahydrofolate dehydrogenase;NADP-dependent methylenetetrahydrofolate dehydrogenase;5,10-methylenetetrahydrofolate:NADP+ oxidoreductase, EC 1.5.1.5
   (-)CH2H4folate + NADP+ ⇌ 5-10-METHENYL-THF-GLU-N + NADPH  (system)
   Genes: NQ562_RS00585
   Rhea 22815; KEGG R01220

4. methenyl tetrahydrofolate cyclohydrolase;methenyltetrahydrofolate cyclohydrolase;5,10-methenyltetrahydrofolate 5-hydrolase (decyclizing);5,10-methenyl-tetrahydropteroyl-[gamma-Glu] 5-hydrolase (decyclizing), EC 3.5.4.9
   5-10-METHENYL-THF-GLU-N + H2O ⇌ FORMYL-THF-GLU-N + H+  (system)
   Genes: NQ562_RS00585 or NQ562_RS00900
   Rhea 23703; KEGG R01655